One subsystem of Stanieria-Cyanosphaera (paromita98/RECONSTRUCTION-OF-GENOME-SCALE-METABOLIC-MODEL), a genome-scale metabolic model of Stanieria cyanosphaera: 10 reactions and 9 genes.

reaction | equation | compartment | EC | gene rule | PMID
ATP:NAD+ 2'-phosphotransferase | ATP + NAD => H+ + ADP + NADP | cytosol | 2.7.1.23 | NC_019748_1_163150_164061 or NC_019748_1_3612666_3611755 | -
ATP:NADH 2'-phosphotransferase | ATP + NADH => H+ + ADP + NADPH | cytosol | 2.7.1.86, 2.7.1.96 | - | -
quinone reductase | H+ + NADH + Menaquinone 7 => NAD + mql7 | cytosol | 1.6.5.2 | - | -
NADH:ubiquinone oxidoreductase | H+ + NADH + Q => NAD + QH2 | cytosol | 1.6.5.9 | NC_019748_1_1359953_1361935 and (NC_019748_1_2113898_2115049 or NC_019748_1_3245483_3243987 or NC_019748_1_378154_379506 or NC_019748_1_3796921_3798063 or NC_019748_1_4740778_4739333) and NC_019748_1_965586_964648 | -
quinone reductase | H+ + NADH + 2-Demethylmenaquinone 8 => NAD + 2-Demethylmenaquinol 8 | cytosol | 1.6.5.2 | - | -
NAD kinase (GTP) | NAD + GTP => H+ + NADP + GDP | cytosol | 2.7.1.23 | NC_019748_1_163150_164061 or NC_019748_1_3612666_3611755 | -
NAD kinase (dATP) | NAD + dATP => H+ + NADP + dADP | cytosol | 2.7.1.23 | NC_019748_1_163150_164061 or NC_019748_1_3612666_3611755 | -
NAD kinase (dGTP) | NAD + dGTP => H+ + NADP + dGDP | cytosol | 2.7.1.23 | NC_019748_1_163150_164061 or NC_019748_1_3612666_3611755 | -
NAD kinase (dCTP) | NAD + dCTP => H+ + NADP + dCDP | cytosol | 2.7.1.23 | NC_019748_1_163150_164061 or NC_019748_1_3612666_3611755 | -
NAD kinase (dTTP) | NAD + TTP => H+ + NADP + dTDP | cytosol | 2.7.1.23 | NC_019748_1_163150_164061 or NC_019748_1_3612666_3611755 | -

Subsystem: NAD(P)/NADPH interconversion